A KEGG organism pathway
Organism: Burkholderia semiarida (Prokaryotes > Bacteria > Betaproteobacteria > Burkholderia)
The steps and any description are KEGG's general ones. This genome's genes are matched to them by orthology.
Only part of this genome's gene assignments is listed here.

[Reaction sequence 1]
1. IMP => Xanthosine 5'-phosphate. IMP + NAD+ + H2O <=> Xanthosine 5'-phosphate + NADH + H+ (R01130, EC 1.1.1.205). Catalysed by IMP dehydrogenase: guaB (R0290_10140).
2. Xanthosine 5'-phosphate => GMP. ATP + Xanthosine 5'-phosphate + Ammonia <=> AMP + Diphosphate + GMP (R01230, EC 6.3.5.2). Catalysed by GMP synthase (glutamine-hydrolysing): R0290_02290, R0290_08560, guaA (R0290_10130). Alternatively: ATP + Xanthosine 5'-phosphate + L-Glutamine + H2O <=> AMP + Diphosphate + GMP + L-Glutamate (R01231, EC 6.3.5.2). Catalysed by GMP synthase (glutamine-hydrolysing): R0290_02290, R0290_08560, guaA.
3. GMP <=> GDP. ATP + GMP <=> ADP + GDP (R00332, EC 2.7.4.8). Catalysed by guanylate kinase: gmk (R0290_04770).
4. GDP <=> GTP. ATP + GDP <=> ADP + GTP (R00330, EC 2.7.4.6). Catalysed by nucleoside-diphosphate kinase: ndk (R0290_09135).

[Reaction sequence 2]
1. IMP => N6-(1,2-Dicarboxyethyl)-AMP. GTP + IMP + L-Aspartate <=> GDP + Orthophosphate + N6-(1,2-Dicarboxyethyl)-AMP (R01135, EC 6.3.4.4). Catalysed by adenylosuccinate synthase: R0290_09065.
2. N6-(1,2-Dicarboxyethyl)-AMP => AMP. N6-(1,2-Dicarboxyethyl)-AMP <=> Fumarate + AMP (R01083, EC 4.3.2.2). Catalysed by adenylosuccinate lyase: purB (R0290_03175).
3. AMP <=> ADP. ATP + AMP <=> 2 ADP (R00127, EC 2.7.4.3). Catalysed by adenylate kinase: adk (R0290_13075).
4. ADP <=> ATP. ATP + NDP <=> ADP + Nucleoside triphosphate (R00331, EC 2.7.4.6). Catalysed by nucleoside-diphosphate kinase: ndk.

[Reaction sequence 3 (genes listed for only part of it)]
1. UDP <=> dUDP. Reaction R02018.
2. dUDP <=> dUTP. ATP + dUDP <=> ADP + dUTP (R02331, EC 2.7.4.6). Catalysed by nucleoside-diphosphate kinase: ndk.
3. dUTP => dUMP. dUTP + H2O <=> dUMP + Diphosphate (R02100, EC 3.6.1.23). Catalysed by dUTP diphosphatase: dut (R0290_12905).
4. dUMP => dTMP. Reaction R02101 or R06613.
5. dTMP => dTDP. ATP + dTMP <=> ADP + dTDP (R02094, EC 2.7.4.9). Catalysed by dTMP kinase: tmk (R0290_09530).
6. dTDP <=> dTTP. ATP + dTDP <=> ADP + dTTP (R02093, EC 2.7.4.6). Catalysed by nucleoside-diphosphate kinase: ndk.

[Reaction sequence 4 (genes listed for only part of it)]
1. ADP => dADP. Reaction R02017.
2. dADP <=> dATP. ATP + dADP <=> ADP + dATP (R01137, EC 2.7.4.6). Catalysed by nucleoside-diphosphate kinase: ndk.
3. New starting compound: GDP => dGDP. Reaction R02019.
4. dGDP <=> dGTP. ATP + dGDP <=> ADP + dGTP (R01857, EC 2.7.4.6). Catalysed by nucleoside-diphosphate kinase: ndk.
5. New starting compound: CDP => dCDP. Reaction R02024.
6. dCDP <=> dCTP. ATP + dCDP <=> ADP + dCTP (R02326, EC 2.7.4.6). Catalysed by nucleoside-diphosphate kinase: ndk.
7. New starting compound: UDP <=> dUDP. Reaction R02018.
8. dUDP <=> dUTP. Reaction R02331 (ndk), as in step 2 of reaction sequence 3.

[Reaction sequence 5 (genes listed for only part of it)]
1. AMP => IMP. Reaction R00181.
2. IMP => Inosine. IMP + H2O <=> Inosine + Orthophosphate (R01126, EC 3.1.3.5). Catalysed by 5'/3'-nucleotidase: surE (R0290_09175), surE (R0290_21760).
3. From the substrate of step 1: AMP => Adenosine. AMP + H2O <=> Adenosine + Orthophosphate (R00183, EC 3.1.3.5). Catalysed by 5'/3'-nucleotidase: surE.
4. Adenosine => Inosine. Adenosine + H2O <=> Inosine + Ammonia (R01560, EC 3.5.4.4). Catalysed by adenosine deaminase: R0290_21075; purine-nucleoside/S-methyl-5'-thioadenosine phosphorylase / adenosine deaminase: pgeF (R0290_09020).
5. Inosine <=> Hypoxanthine. Inosine + Orthophosphate <=> Hypoxanthine + alpha-D-Ribose 1-phosphate (R01863, EC 2.4.2.1). Catalysed by purine-nucleoside/S-methyl-5'-thioadenosine phosphorylase / adenosine deaminase: pgeF.
6. Hypoxanthine => Xanthine. Reaction R01768 or R01769.
7. Xanthine => Urate. Reaction R02103 or R02107.

[Reaction sequence 6 (genes listed for only part of it)]
1. UMP <=> UDP. ATP + UMP <=> ADP + UDP (R00158, EC 2.7.4.22). Catalysed by uridylate kinase: pyrH (R0290_10270).
2. UDP <=> UTP. ATP + UDP <=> ADP + UTP (R00156, EC 2.7.4.6). Catalysed by nucleoside-diphosphate kinase: ndk.
3. UTP => CTP. Reaction R00571 or R00573.
4. CTP <=> CDP. ATP + CDP <=> ADP + CTP (R00570, EC 2.7.4.6). Catalysed by nucleoside-diphosphate kinase: ndk.

[Reaction sequence 7 (genes listed for only part of it)]
1. GMP => Guanosine. GMP + H2O <=> Guanosine + Orthophosphate (R01227, EC 3.1.3.5). Catalysed by 5'/3'-nucleotidase: surE.
2. Guanosine <=> Guanine. Guanosine + Orthophosphate <=> Guanine + alpha-D-Ribose 1-phosphate (R02147, EC 2.4.2.1). Catalysed by purine-nucleoside/S-methyl-5'-thioadenosine phosphorylase / adenosine deaminase: pgeF.
3. Guanine => Xanthine. Guanine + H2O <=> Xanthine + Ammonia (R01676, EC 3.5.4.3). Catalysed by guanine deaminase: guaD (R0290_04880).
4. Xanthine => Urate. Reaction R02103 or R02107.

[Further reactions]
  Hypoxanthine => IMP. IMP + Diphosphate <=> Hypoxanthine + 5-Phospho-alpha-D-ribose 1-diphosphate (R01132, EC 2.4.2.8). Catalysed by hypoxanthine phosphoribosyltransferase: R0290_02795.
  dGMP => Deoxyguanosine. dGMP + H2O <=> Deoxyguanosine + Orthophosphate (R01968, EC 3.1.3.5). Catalysed by 5'/3'-nucleotidase: surE.
  Guanine => GMP. GMP + Diphosphate <=> Guanine + 5-Phospho-alpha-D-ribose 1-diphosphate (R01229, EC 2.4.2.8). Catalysed by hypoxanthine phosphoribosyltransferase: R0290_02795.
  dGMP <=> dGDP. ATP + dGMP <=> ADP + dGDP (R02090, EC 2.7.4.8). Catalysed by guanylate kinase: gmk.
  Cytosine => Uracil. Cytosine + H2O <=> Uracil + Ammonia (R00974, EC 3.5.4.1). Catalysed by cytosine/creatinine deaminase: codA (R0290_26505).
  Uracil => UMP. UMP + Diphosphate <=> Uracil + 5-Phospho-alpha-D-ribose 1-diphosphate (R00966, EC 2.4.2.9). Catalysed by uracil phosphoribosyltransferase: upp (R0290_11850); pyrimidine operon attenuation protein / uracil phosphoribosyltransferase: pyrR (R0290_04105).
  UMP => Uridine. UMP + H2O <=> Uridine + Orthophosphate (R00963, EC 3.1.3.5). Catalysed by 5'/3'-nucleotidase: surE.
  CMP => Cytidine. CMP + H2O <=> Cytidine + Orthophosphate (R00511, EC 3.1.3.5). Catalysed by 5'/3'-nucleotidase: surE.
  CMP <=> CDP. ATP + CMP <=> ADP + CDP (R00512, EC 2.7.4.25). Catalysed by CMP/dCMP kinase: cmk (R0290_05030).
  dUMP => dUDP. ATP + dUMP <=> ADP + dUDP (R02098, EC 2.7.4.9). Catalysed by dTMP kinase: tmk.
  dUMP => Deoxyuridine. dUMP + H2O <=> Deoxyuridine + Orthophosphate (R02102, EC 3.1.3.5). Catalysed by 5'/3'-nucleotidase: surE.
  dCMP => Deoxycytidine. dCMP + H2O <=> Deoxycytidine + Orthophosphate (R01664, EC 3.1.3.5). Catalysed by 5'/3'-nucleotidase: surE.
  dCMP <=> dCDP. ATP + dCMP <=> ADP + dCDP (R01665, EC 2.7.4.25). Catalysed by CMP/dCMP kinase: cmk.
  dCTP => dUTP. dCTP + H2O <=> dUTP + Ammonia (R02325, EC 3.5.4.13). Catalysed by dCTP deaminase: dcd (R0290_12485).
  dTMP => Thymidine. dTMP + H2O <=> Thymidine + Orthophosphate (R01569, EC 3.1.3.5). Catalysed by 5'/3'-nucleotidase: surE.
  Thymidine <=> Thymine. Thymidine + Orthophosphate <=> Thymine + 2-Deoxy-D-ribose 1-phosphate (R01570, EC 2.4.2.4). Catalysed by thymidine phosphorylase: deoA (R0290_29765).
  Adenosine <=> Adenine. Adenosine + Orthophosphate <=> Adenine + alpha-D-Ribose 1-phosphate (R01561, EC 2.4.2.1). Catalysed by purine-nucleoside/S-methyl-5'-thioadenosine phosphorylase / adenosine deaminase: pgeF.
  Xanthine => Xanthosine 5'-phosphate. Xanthosine 5'-phosphate + Diphosphate <=> Xanthine + 5-Phospho-alpha-D-ribose 1-diphosphate (R02142, EC 2.4.2.8). Catalysed by hypoxanthine phosphoribosyltransferase: R0290_02795.
  Xanthosine 5'-phosphate => Xanthosine. Xanthosine 5'-phosphate + H2O <=> Xanthosine + Orthophosphate (R02719, EC 3.1.3.5). Catalysed by 5'/3'-nucleotidase: surE.
  dIDP <=> dITP. ATP + dIDP <=> ADP + dITP (R03530, EC 2.7.4.6). Catalysed by nucleoside-diphosphate kinase: ndk.
  2'-Deoxyinosine 5'-phosphate => Deoxyinosine. 2'-Deoxyinosine 5'-phosphate + H2O <=> Deoxyinosine + Orthophosphate (R12958, EC 3.1.3.5). Catalysed by 5'/3'-nucleotidase: surE.
  IDP <=> ITP. ATP + IDP <=> ADP + ITP (R00722, EC 2.7.4.6). Catalysed by nucleoside-diphosphate kinase: ndk.
  dAMP <=> dADP. ATP + dAMP <=> ADP + dADP (R01547, EC 2.7.4.3). Catalysed by adenylate kinase: adk.
  dAMP => Deoxyadenosine. dAMP + H2O <=> Deoxyadenosine + Orthophosphate (R02088, EC 3.1.3.5). Catalysed by 5'/3'-nucleotidase: surE.
  Deoxyadenosine => Deoxyinosine. Deoxyadenosine + H2O <=> Deoxyinosine + Ammonia (R02556, EC 3.5.4.4). Catalysed by adenosine deaminase: R0290_21075.

The pathway described above: Nucleotide metabolism - Burkholderia semiarida
KEGG pathway bser01232
Class: Pathway map

[Modules complete in this genome]
  Adenine ribonucleotide biosynthesis, IMP => ADP,ATP (M00049)
  Guanine ribonucleotide biosynthesis, IMP => GDP,GTP (M00050)
  Pyrimidine deoxyribonucleotide biosynthesis, UDP => dTTP (M00938)
